A KEGG organism pathway
Organism: Agrobacterium vitis VAT03-9 (Prokaryotes > Bacteria > Alphaproteobacteria > Agrobacterium) (part 2 of 2)
Genes are placed on KEGG's reference pathway by orthology. The organism may not use every step.

## Further reactions
  Benzene-1,2,4-triol <=> 3-Hydroxy-cis,cis-muconate. Benzene-1,2,4-triol + Oxygen <=> 3-Hydroxy-cis,cis-muconate (R04061, EC 1.13.11.37). Catalysed by hydroxyquinol 1,2-dioxygenase: RvVAT039_pl00670.
  4-Hydroxybenzoate <=> Phenol. 4-Hydroxybenzoate <=> Phenol + CO2 (R01238, EC 4.1.1.61). Catalysed by flavin prenyltransferase: ubiX (RvVAT039_pl01250).
  3,4-Dihydroxybenzoate <=> 3-Carboxy-cis,cis-muconate. 3,4-Dihydroxybenzoate + Oxygen <=> 3-Carboxy-cis,cis-muconate (R01631, EC 1.13.11.3). Catalysed by protocatechuate 3,4-dioxygenase, alpha subunit: pcaG (RvVAT039_43050); protocatechuate 3,4-dioxygenase, beta subunit: pcaH (RvVAT039_43040).
  Formate <=> CO2. Formate + NAD+ <=> H+ + CO2 + NADH (R00519, EC 1.17.1.9). Catalysed by formate dehydrogenase major subunit: fdhF (RvVAT039_14270); formate dehydrogenase iron-sulfur subunit: nuoF_1 (RvVAT039_14280); formate dehydrogenase subunit delta: RvVAT039_14250; formate dehydrogenase subunit gamma: nuoE (RvVAT039_14290).
  4-Hydroxybenzoate <=> 3,4-Dihydroxybenzoate. 4-Hydroxybenzoate + Oxygen + NADPH + H+ <=> 3,4-Dihydroxybenzoate + NADP+ + H2O (R01298, EC 1.14.13.2). Catalysed by p-hydroxybenzoate 3-monooxygenase: pobA (RvVAT039_42990).
  2,3-Dihydroxytoluene <=> 2-Hydroxy-6-keto-2,4-heptadienoate. 2,3-Dihydroxytoluene + Oxygen <=> 2-Hydroxy-6-keto-2,4-heptadienoate (R04089, EC 1.13.11.2). Catalysed by catechol 2,3-dioxygenase: RvVAT039_25520.
  S-(Hydroxymethyl)glutathione <=> S-Formylglutathione. S-(Hydroxymethyl)glutathione + NAD+ <=> S-Formylglutathione + NADH + H+ (R06983, EC 1.1.1.284). Catalysed by S-(hydroxymethyl)glutathione dehydrogenase / alcohol dehydrogenase: adhC (RvVAT039_00110).
  S-Formylglutathione <=> Formate. S-Formylglutathione + H2O <=> Formate + Glutathione (R00527, EC 3.1.2.12). Catalysed by S-formylglutathione hydrolase: RvVAT039_00150.
  Methylamine <=> N-Methyl-L-glutamate. Methylamine + L-Glutamate <=> Ammonia + N-Methyl-L-glutamate (R01586, EC 2.1.1.21). Catalysed by methylamine---glutamate N-methyltransferase subunit A: RvVAT039_40790; methylamine---glutamate N-methyltransferase subunit B: RvVAT039_40800; methylamine---glutamate N-methyltransferase subunit C: glxD (RvVAT039_40810).
  N-Methyl-L-glutamate <=> Formaldehyde. N-Methyl-L-glutamate + Acceptor + H2O <=> L-Glutamate + Formaldehyde + Reduced acceptor (R00609, EC 1.5.99.5). Catalysed by methylglutamate dehydrogenase subunit A: soxB2 (RvVAT039_40760); methylglutamate dehydrogenase subunit B: soxD (RvVAT039_40750); methylglutamate dehydrogenase subunit C: soxA (RvVAT039_40740); methylglutamate dehydrogenase subunit D: soxG2 (RvVAT039_40730).
  4-Hydroxybenzaldehyde <=> 4-Hydroxybenzoate. 4-Hydroxybenzaldehyde + NADP+ + H2O <=> 4-Hydroxybenzoate + NADPH + H+ (R01294, EC 1.2.1.96). Catalysed by 4-hydroxybenzaldehyde dehydrogenase (NADP+): RvVAT039_12790, RvVAT039_37260.
  D-Gluconic acid <=> 6-Phospho-D-gluconate. ATP + D-Gluconic acid <=> ADP + 6-Phospho-D-gluconate (R01737, EC 2.7.1.12). Catalysed by gluconokinase: gntK (RvVAT039_22580), idnK (RvVAT039_34690).
  2-Dehydro-3-deoxy-D-gluconate <=> (4S)-4,6-Dihydroxy-2,5-dioxohexanoate. 2-Dehydro-3-deoxy-D-gluconate + NAD+ <=> (4S)-4,6-Dihydroxy-2,5-dioxohexanoate + NADH + H+ (R01542, EC 1.1.1.127). Catalysed by 2-dehydro-3-deoxy-D-gluconate 5-dehydrogenase: kduD (RvVAT039_11660).
  L-Aspartate 4-semialdehyde <=> (2S,4S)-4-Hydroxy-2,3,4,5-tetrahydrodipicolinate. L-Aspartate 4-semialdehyde + Pyruvate <=> (2S,4S)-4-Hydroxy-2,3,4,5-tetrahydrodipicolinate + H2O (R10147, EC 4.3.3.7). Catalysed by 4-hydroxy-tetrahydrodipicolinate synthase: dapA_1 (RvVAT039_17210), dapA_2 (RvVAT039_26840), RvVAT039_36060, RvVAT039_41410, dapA (RvVAT039_pl04550).
  3-Hydroxypimeloyl-CoA <=> 3-Oxopimeloyl-CoA. 3-Hydroxypimeloyl-CoA + NAD+ <=> 3-Oxopimeloyl-CoA + NADH + H+ (R05305, EC 1.1.1.35). Catalysed by 3-hydroxyacyl-CoA dehydrogenase / enoyl-CoA hydratase / 3-hydroxybutyryl-CoA epimerase: fadB.
  Xanthine <=> Urate. Xanthine + NAD+ + H2O <=> Urate + NADH + H+ (R02103, EC 1.17.1.4). Catalysed by xanthine dehydrogenase YagR molybdenum-binding subunit: RvVAT039_34070, RvVAT039_35290; xanthine dehydrogenase YagS FAD-binding subunit: RvVAT039_34080, RvVAT039_35280; xanthine dehydrogenase iron-sulfur-binding subunit: pucE (RvVAT039_38110); xanthine dehydrogenase small subunit: xdhA (RvVAT039_06770); xanthine dehydrogenase large subunit: xdhB (RvVAT039_06780); xanthine dehydrogenase YagT iron-sulfur-binding subunit: RvVAT039_34090.
  5-Hydroxyisourate <=> 5-Hydroxy-2-oxo-4-ureido-2,5-dihydro-1H-imidazole-5-carboxylate. 5-Hydroxyisourate + H2O <=> 5-Hydroxy-2-oxo-4-ureido-2,5-dihydro-1H-imidazole-5-carboxylate (R06601, EC 3.5.2.17). Catalysed by 5-hydroxyisourate hydrolase: RvVAT039_06950.
  (S)-Allantoin <=> Allantoate. (S)-Allantoin + H2O <=> Allantoate (R02425, EC 3.5.2.5). Catalysed by allantoinase: RvVAT039_pl01330; allantoinase: RvVAT039_07050.
  Urea <=> HCO3- + Ammonia. Urea + 2 H2O <=> HCO3- + 2 Ammonia (R13420, EC 3.5.1.5). Catalysed by urease subunit alpha: ureC (RvVAT039_07950); urease subunit beta: ureB (RvVAT039_07980); urease subunit gamma: ureA (RvVAT039_08000).
  Ammonia <=> L-Glutamine. ATP + L-Glutamate + Ammonia <=> ADP + Orthophosphate + L-Glutamine (R00253, EC 6.3.1.2). Catalysed by glutamine synthetase: glnA_1 (RvVAT039_06980), glnA_2 (RvVAT039_22270), glnA_3 (RvVAT039_26630), glnA3 (RvVAT039_33420), RvVAT039_40820.
  (S)-Ureidoglycine <=> (S)-Ureidoglycolate. (S)-Ureidoglycine + H2O <=> (S)-Ureidoglycolate + Ammonia (R05554, EC 3.5.3.26). Catalysed by (S)-ureidoglycine aminohydrolase: RvVAT039_34450.
  (S)-Allantoin <=> (R)(-)-Allantoin (R03925, EC 5.1.99.3). Catalysed by allantoin racemase: RvVAT039_43740.
  Urate <=> 5-Hydroxyisourate. Urate + NADH + H+ + Oxygen <=> 5-Hydroxyisourate + NAD+ + H2O (R09514, EC 1.14.13.113). Catalysed by FAD-dependent urate hydroxylase: hpyO (RvVAT039_36790).
  Acrylic acid <=> Acrylamide. Acrylic acid + Ammonia <=> Acrylamide + H2O (R05551, EC 3.5.1.4). Catalysed by amidase: RvVAT039_36710.
  3'-Phosphoadenylyl sulfate <=> Adenylyl sulfate. 3'-Phosphoadenylyl sulfate + H2O <=> Adenylyl sulfate + Orthophosphate (R00508, EC 3.1.3.7). Catalysed by 3'(2'), 5'-bisphosphate nucleotidase: RvVAT039_08290.
  O-Succinyl-L-homoserine + Hydrogen sulfide <=> L-Homocysteine + Succinate (R01288, EC 2.5.1.-). Catalysed by O-succinylhomoserine sulfhydrylase: metZ (RvVAT039_20960).
  3-Oxoadipate <=> 2-Maleylacetate. 3-Oxoadipate + NAD+ <=> 2-Maleylacetate + NADH + H+ (R02988, EC 1.3.1.32). Catalysed by maleylacetate reductase: macA (RvVAT039_pl00640).
  3-Oxoadipate <=> 2-Maleylacetate. 3-Oxoadipate + NADP+ <=> 2-Maleylacetate + NADPH + H+ (R02989, EC 1.3.1.32). Catalysed by maleylacetate reductase: macA.
  3-Oxoadipate <=> 3-Oxoadipyl-CoA. Succinyl-CoA + 3-Oxoadipate <=> Succinate + 3-Oxoadipyl-CoA (R02990, EC 2.8.3.6). Catalysed by 3-oxoadipate CoA-transferase, alpha subunit: pcaI (RvVAT039_42960); 3-oxoadipate CoA-transferase, beta subunit: pcaJ (RvVAT039_42950).
  Thiosulfate <=> Sulfite. Thiosulfate + Cyanide ion <=> Sulfite + Thiocyanate (R01931, EC 2.8.1.1). Catalysed by thiosulfate/3-mercaptopyruvate sulfurtransferase: RvVAT039_30010.
  Parapyruvate <=> Pyruvate. Parapyruvate <=> 2 Pyruvate (R00008, EC 4.1.3.17). Catalysed by 4-hydroxy-4-methyl-2-oxoglutarate aldolase: RvVAT039_pl02190, fldZ_1 (RvVAT039_pl06160), fldZ_2 (RvVAT039_pl06770).
  D-Glucose 1-phosphate <=> UDP-glucose. UTP + D-Glucose 1-phosphate <=> Diphosphate + UDP-glucose (R00289, EC 2.7.7.9). Catalysed by UTP--glucose-1-phosphate uridylyltransferase: galU (RvVAT039_10320).
  UDP-glucose <=> UDP-glucuronate. UDP-glucose + H2O + 2 NAD+ <=> UDP-glucuronate + 2 NADH + 2 H+ (R00286, EC 1.1.1.22). Catalysed by UDPglucose 6-dehydrogenase: RvVAT039_27360.
  4-Carboxy-4-hydroxy-2-oxoadipate <=> Pyruvate + Oxaloacetate. 4-Carboxy-4-hydroxy-2-oxoadipate <=> Oxaloacetate + Pyruvate (R00350, EC 4.1.3.17). Catalysed by 4-hydroxy-4-methyl-2-oxoglutarate aldolase: RvVAT039_pl02190, fldZ_1, fldZ_2.
  O-Phospho-L-serine <=> L-Serine. O-Phospho-L-serine + H2O <=> L-Serine + Orthophosphate (R00582, EC 3.1.3.3). Catalysed by phosphoserine phosphatase: serB (RvVAT039_02890); phosphoserine / homoserine phosphotransferase: thrH (RvVAT039_24440).
  Ethanol <=> Acetaldehyde. Ethanol + NADP+ <=> Acetaldehyde + NADPH + H+ (R00746, EC 1.1.1.2). Catalysed by alcohol dehydrogenase (NADP+): adh (RvVAT039_07010).
  Ethanol <=> Acetaldehyde. Ethanol + NAD+ <=> Acetaldehyde + NADH + H+ (R00754, EC 1.1.1.1). Catalysed by S-(hydroxymethyl)glutathione dehydrogenase / alcohol dehydrogenase: adhC; alcohol dehydrogenase, propanol-preferring: adhP (RvVAT039_40940), RvVAT039_pl10680.
  D-Fructose 1-phosphate <=> Glycerone phosphate. D-Fructose 1-phosphate <=> Glycerone phosphate + D-Glyceraldehyde (R02568, EC 4.1.2.13). Catalysed by fructose-bisphosphate aldolase, class I: RvVAT039_09820.
  alpha-D-Glucose <=> beta-D-Glucose (R01602, EC 5.1.3.3). Catalysed by aldose 1-epimerase: galM (RvVAT039_15450).
  D-Glucono-1,5-lactone <=> D-Gluconic acid. D-Glucono-1,5-lactone + H2O <=> D-Gluconic acid (R01519, EC 3.1.1.17). Catalysed by gluconolactonase: gnl (RvVAT039_40540).
  beta-D-Glucose <=> beta-D-Glucose 6-phosphate. ATP + beta-D-Glucose <=> ADP + beta-D-Glucose 6-phosphate (R01600, EC 2.7.1.2). Catalysed by glucokinase: glk (RvVAT039_18510).
  beta-D-Glucose <=> beta-D-Glucose 6-phosphate. Polyphosphate + beta-D-Glucose <=> Polyphosphate + beta-D-Glucose 6-phosphate (R02187, EC 2.7.1.63). Catalysed by polyphosphate glucokinase: RvVAT039_pl01530.
  alpha-D-Glucose <=> alpha-D-Glucose 6-phosphate. ATP + alpha-D-Glucose <=> ADP + alpha-D-Glucose 6-phosphate (R01786, EC 2.7.1.2). Catalysed by glucokinase: glk.
  alpha-D-Glucose <=> alpha-D-Glucose 6-phosphate. Polyphosphate + alpha-D-Glucose <=> Polyphosphate + alpha-D-Glucose 6-phosphate (R02189, EC 2.7.1.63). Catalysed by polyphosphate glucokinase: RvVAT039_pl01530.
  D-Glucose 1-phosphate <=> alpha-D-Glucose 6-phosphate (R00959, EC 5.4.2.2). Catalysed by phosphoglucomutase: RvVAT039_10600.
  myo-Inositol <=> 2,4,6/3,5-Pentahydroxycyclohexanone. myo-Inositol + NAD+ <=> 2,4,6/3,5-Pentahydroxycyclohexanone + NADH + H+ (R01183, EC 1.1.1.18). Catalysed by myo-inositol 2-dehydrogenase / D-chiro-inositol 1-dehydrogenase: idhA (RvVAT039_17240).
  2,4,6/3,5-Pentahydroxycyclohexanone <=> 3D-3,5/4-Trihydroxycyclohexane-1,2-dione. 2,4,6/3,5-Pentahydroxycyclohexanone <=> 3D-3,5/4-Trihydroxycyclohexane-1,2-dione + H2O (R02782, EC 4.2.1.44). Catalysed by inosose dehydratase: iolE (RvVAT039_17280), RvVAT039_pl00750.
  3D-3,5/4-Trihydroxycyclohexane-1,2-dione <=> 5-Deoxy-D-glucuronate. 3D-3,5/4-Trihydroxycyclohexane-1,2-dione + H2O <=> 5-Deoxy-D-glucuronate (R08603, EC 3.7.1.22). Catalysed by 3D-(3,5/4)-trihydroxycyclohexane-1,2-dione acylhydrolase (decyclizing): iolD (RvVAT039_17270).
  5-Deoxy-D-glucuronate <=> 2-Deoxy-5-keto-D-gluconic acid (R08503, EC 5.3.1.30). Catalysed by 5-deoxy-glucuronate isomerase: iolB (RvVAT039_17300).
  2-Deoxy-5-keto-D-gluconic acid <=> 2-Deoxy-5-keto-D-gluconic acid 6-phosphate. 2-Deoxy-5-keto-D-gluconic acid + ATP <=> 2-Deoxy-5-keto-D-gluconic acid 6-phosphate + ADP (R05661, EC 2.7.1.92). Catalysed by 5-dehydro-2-deoxygluconokinase: iolC (RvVAT039_17260).
  D-Glucuronate <=> D-Fructuronate (R01482, EC 5.3.1.12). Catalysed by glucuronate isomerase: uxaC.
  Pyridoxamine <=> Pyridoxal. Pyridoxamine + H2O + Oxygen <=> Pyridoxal + Ammonia + Hydrogen peroxide (R01710, EC 1.4.3.5). Catalysed by pyridoxamine 5'-phosphate oxidase: pdxH (RvVAT039_23800).
  Pyridoxine <=> Pyridoxal. Pyridoxine + Oxygen <=> Pyridoxal + Hydrogen peroxide (R01711, EC 1.4.3.5). Catalysed by pyridoxamine 5'-phosphate oxidase: pdxH.
  L-Homoserine <=> O-Phospho-L-homoserine. ATP + L-Homoserine <=> ADP + O-Phospho-L-homoserine (R01771, EC 2.7.1.39). Catalysed by phosphoserine / homoserine phosphotransferase: thrH; homoserine kinase type II: thrB (RvVAT039_24020).
  O-Phospho-L-homoserine <=> L-Threonine. O-Phospho-L-homoserine + H2O <=> L-Threonine + Orthophosphate (R01466, EC 4.2.3.1). Catalysed by threonine synthase: thrC (RvVAT039_24160).
  L-Threonine <=> Glycine. L-Threonine <=> Glycine + Acetaldehyde (R00751, EC 4.1.2.48). Catalysed by threonine aldolase: ald (RvVAT039_10390).
  L-Homoserine <=> L-Aspartate 4-semialdehyde. L-Homoserine + NAD+ <=> L-Aspartate 4-semialdehyde + NADH + H+ (R01773, EC 1.1.1.3). Catalysed by homoserine dehydrogenase: thrA (RvVAT039_33140).
  L-Homoserine <=> L-Aspartate 4-semialdehyde. L-Homoserine + NADP+ <=> L-Aspartate 4-semialdehyde + NADPH + H+ (R01775, EC 1.1.1.3). Catalysed by homoserine dehydrogenase: thrA.
  L-Homoserine <=> O-Succinyl-L-homoserine. Succinyl-CoA + L-Homoserine <=> CoA + O-Succinyl-L-homoserine (R01777, EC 2.3.1.46). Catalysed by homoserine O-succinyltransferase/O-acetyltransferase: metA (RvVAT039_15480).
  3-Hydroxy-9,10-secoandrosta-1,3,5(10)-triene-9,17-dione <=> 3,4-Dihydroxy-9,10-secoandrosta-1,3,5(10)-triene-9,17-dione. 3-Hydroxy-9,10-secoandrosta-1,3,5(10)-triene-9,17-dione + Reduced FMN + Oxygen <=> 3,4-Dihydroxy-9,10-secoandrosta-1,3,5(10)-triene-9,17-dione + FMN + H2O (R09819, EC 1.14.14.12). Catalysed by 3-hydroxy-9,10-secoandrosta-1,3,5(10)-triene-9,17-dione monooxygenase: RvVAT039_pl00340, RvVAT039_pl00450.
  Pectate <=> Digalacturonate. Pectate + H2O <=> Digalacturonate + Pectate (R02360, EC 3.2.1.15). Catalysed by polygalacturonase: pglA (RvVAT039_27260).
  L-Rhamnose <=> L-Rhamnulose (R02437, EC 5.3.1.14). Catalysed by L-rhamnose isomerase / sugar isomerase: RvVAT039_43630.
  (S)-Lactate <=> Pyruvate. (S)-Lactate + NAD+ <=> Pyruvate + NADH + H+ (R00703, EC 1.1.1.27). Catalysed by L-lactate dehydrogenase: ldh (RvVAT039_14320).
  D-Mannonate <=> D-Fructuronate. D-Mannonate + NAD+ <=> D-Fructuronate + NADH + H+ (R02454, EC 1.1.1.57). Catalysed by fructuronate reductase: uxuB (RvVAT039_11670).
  epsilon-Caprolactone <=> 6-Hydroxyhexanoic acid. epsilon-Caprolactone + H2O <=> 6-Hydroxyhexanoic acid (R03751, EC 3.1.1.17). Catalysed by gluconolactonase: gnl.
  4-Hydroxyphenylacetate <=> 3,4-Dihydroxyphenylacetate. 4-Hydroxyphenylacetate + Oxygen + NADH + H+ <=> 3,4-Dihydroxyphenylacetate + NAD+ + H2O (R02698, EC 1.14.14.9). Catalysed by flavin reductase (NADH): RvVAT039_pl07090.
  N-Succinyl-LL-2,6-diaminoheptanedioate <=> LL-2,6-Diaminoheptanedioate. N-Succinyl-LL-2,6-diaminoheptanedioate + H2O <=> Succinate + LL-2,6-Diaminoheptanedioate (R02734, EC 3.5.1.18). Catalysed by succinyl-diaminopimelate desuccinylase: dapE (RvVAT039_20370), dapE (RvVAT039_pl06380).
  LL-2,6-Diaminoheptanedioate <=> meso-2,6-Diaminoheptanedioate (R02735, EC 5.1.1.7). Catalysed by diaminopimelate epimerase: dapF (RvVAT039_15090).
  meso-2,6-Diaminoheptanedioate <=> L-Lysine. meso-2,6-Diaminoheptanedioate <=> L-Lysine + CO2 (R00451, EC 4.1.1.20). Catalysed by diaminopimelate decarboxylase: lysA (RvVAT039_13650), lsyA-1 (RvVAT039_40570).
  Vanillate <=> 3,4-Dihydroxybenzoate. Vanillate + Tetrahydrofolate <=> 3,4-Dihydroxybenzoate + 5-Methyltetrahydrofolate (R10136, EC 2.1.1.341). Catalysed by vanillate/3-O-methylgallate O-demethylase: gcvT (RvVAT039_39160).
  L-Fuculose 1-phosphate <=> (S)-Lactaldehyde + Glycerone phosphate. L-Fuculose 1-phosphate <=> Glycerone phosphate + (S)-Lactaldehyde (R02262, EC 4.1.2.17). Catalysed by L-fuculose-phosphate aldolase: fucA (RvVAT039_36370).
  2-Carboxy-2,5-dihydro-5-oxofuran-2-acetate <=> 3-Carboxy-cis,cis-muconate (R03307, EC 5.5.1.2). Catalysed by 3-carboxy-cis,cis-muconate cycloisomerase: pcaB (RvVAT039_43060).
  2-Carboxy-2,5-dihydro-5-oxofuran-2-acetate <=> 2-Oxo-2,3-dihydrofuran-5-acetate. 2-Carboxy-2,5-dihydro-5-oxofuran-2-acetate <=> 2-Oxo-2,3-dihydrofuran-5-acetate + CO2 (R03470, EC 4.1.1.44). Catalysed by 4-carboxymuconolactone decarboxylase: pcaC (RvVAT039_43030), RvVAT039_pl00570.
  3-Hydroxy-3-(4-methylpent-3-en-1-yl)glutaryl-CoA <=> 7-Methyl-3-oxo-6-octenoyl-CoA. 3-Hydroxy-3-(4-methylpent-3-en-1-yl)glutaryl-CoA <=> 7-Methyl-3-oxo-6-octenoyl-CoA + Acetate (R08090, EC 4.1.3.4). Catalysed by hydroxymethylglutaryl-CoA lyase: RvVAT039_pl02480.
  (2E)-5-Methylhexa-2,4-dienoyl-CoA <=> 3-Hydroxy-5-methylhex-4-enoyl-CoA. (2E)-5-Methylhexa-2,4-dienoyl-CoA + H2O <=> 3-Hydroxy-5-methylhex-4-enoyl-CoA (R08093, EC 4.2.1.17). Catalysed by 3-hydroxyacyl-CoA dehydrogenase / enoyl-CoA hydratase / 3-hydroxybutyryl-CoA epimerase: fadB.
  3-Hydroxy-5-methylhex-4-enoyl-CoA <=> 5-Methyl-3-oxo-4-hexenoyl-CoA. 3-Hydroxy-5-methylhex-4-enoyl-CoA + NAD+ <=> 5-Methyl-3-oxo-4-hexenoyl-CoA + NADH + H+ (R08094, EC 1.1.1.35). Catalysed by 3-hydroxyacyl-CoA dehydrogenase / enoyl-CoA hydratase / 3-hydroxybutyryl-CoA epimerase: fadB.
  2-Chloromaleylacetate <=> 2-Maleylacetate. 2-Chloromaleylacetate + NADH <=> 2-Maleylacetate + NAD+ + Cl- (R05355, EC 1.3.1.32). Catalysed by maleylacetate reductase: macA.
  O-Phospho-L-serine <=> 3-Phosphonooxypyruvate. O-Phospho-L-serine + 2-Oxoglutarate <=> 3-Phosphonooxypyruvate + L-Glutamate (R04173, EC 2.6.1.52). Catalysed by phosphoserine aminotransferase: serC (RvVAT039_09420).
  2,3,4,5-Tetrahydrodipicolinate <=> (2S,4S)-4-Hydroxy-2,3,4,5-tetrahydrodipicolinate. 2,3,4,5-Tetrahydrodipicolinate + NAD+ + H2O <=> (2S,4S)-4-Hydroxy-2,3,4,5-tetrahydrodipicolinate + NADH + H+ (R04198, EC 1.17.1.8). Catalysed by 4-hydroxy-tetrahydrodipicolinate reductase: dapB (RvVAT039_18490).
  2,3,4,5-Tetrahydrodipicolinate <=> (2S,4S)-4-Hydroxy-2,3,4,5-tetrahydrodipicolinate. 2,3,4,5-Tetrahydrodipicolinate + NADP+ + H2O <=> (2S,4S)-4-Hydroxy-2,3,4,5-tetrahydrodipicolinate + NADPH + H+ (R04199, EC 1.17.1.8). Catalysed by 4-hydroxy-tetrahydrodipicolinate reductase: dapB.
  Protoanemonin <=> cis-Acetylacrylate. Protoanemonin + H2O <=> cis-Acetylacrylate (R05510, EC 3.1.1.45). Catalysed by carboxymethylenebutenolidase: RvVAT039_40950.
  2-Pyrone-4,6-dicarboxylate <=> (1E)-4-Oxobut-1-ene-1,2,4-tricarboxylate. 2-Pyrone-4,6-dicarboxylate + H2O <=> (1E)-4-Oxobut-1-ene-1,2,4-tricarboxylate (R04277, EC 3.1.1.57). Catalysed by 2-pyrone-4,6-dicarboxylate lactonase: RvVAT039_pl06810.
  2-Bromomaleylacetate <=> 2-Maleylacetate. 2-Bromomaleylacetate + NADH + H+ <=> 2-Maleylacetate + NAD+ + Bromide (R07781, EC 1.3.1.32). Catalysed by maleylacetate reductase: macA.
  2,3,4,5-Tetrahydrodipicolinate <=> N-Succinyl-2-L-amino-6-oxoheptanedioate. Succinyl-CoA + 2,3,4,5-Tetrahydrodipicolinate + H2O <=> CoA + N-Succinyl-2-L-amino-6-oxoheptanedioate (R04365, EC 2.3.1.117). Catalysed by 2,3,4,5-tetrahydropyridine-2,6-dicarboxylate N-succinyltransferase: dapD (RvVAT039_20360).
  N-Succinyl-LL-2,6-diaminoheptanedioate <=> N-Succinyl-2-L-amino-6-oxoheptanedioate. N-Succinyl-LL-2,6-diaminoheptanedioate + 2-Oxoglutarate <=> N-Succinyl-2-L-amino-6-oxoheptanedioate + L-Glutamate (R04475, EC 2.6.1.17). Catalysed by acetylornithine/N-succinyldiaminopimelate aminotransferase: argD (RvVAT039_20440).
  4-Carboxy-4-hydroxy-2-oxoadipate <=> (1E,3E)-4-Hydroxybuta-1,3-diene-1,2,4-tricarboxylate. 4-Carboxy-4-hydroxy-2-oxoadipate <=> (1E)-4-Oxobut-1-ene-1,2,4-tricarboxylate + H2O (R04478, EC 4.2.1.83). Catalysed by 4-oxalmesaconate hydratase: fldW (RvVAT039_pl06800).
  (1E,3E)-4-Hydroxybuta-1,3-diene-1,2,4-tricarboxylate <=> (1E)-4-Oxobut-1-ene-1,2,4-tricarboxylate. (1E)-4-Oxobut-1-ene-1,2,4-tricarboxylate <=> (1E,3E)-4-Hydroxybuta-1,3-diene-1,2,4-tricarboxylate (R07839, EC 5.3.2.8). Catalysed by 4-oxalomesaconate tautomerase: RvVAT039_pl06170, RvVAT039_pl06750.
  cis-4-Carboxymethylenebut-2-en-4-olide <=> 2-Maleylacetate. cis-4-Carboxymethylenebut-2-en-4-olide + H2O <=> 2-Maleylacetate (R03893, EC 3.1.1.45). Catalysed by carboxymethylenebutenolidase: RvVAT039_40950.
  3-Sulfocatechol <=> 2-Hydroxymuconate. 3-Sulfocatechol + Oxygen + H2O <=> 2-Hydroxymuconate + Sulfite (R07795, EC 1.13.11.2). Catalysed by catechol 2,3-dioxygenase: RvVAT039_25520.
  Chloroacetaldehyde <=> Chloroacetic acid. Chloroacetaldehyde + NAD+ + H2O <=> Chloroacetic acid + NADH + H+ (R05286, EC 1.2.1.3). Catalysed by aldehyde dehydrogenase (NAD+): RvVAT039_08640, RvVAT039_40130, RvVAT039_pl07130, RvVAT039_pl10670.
  Chloroacetic acid <=> Glycolate. Chloroacetic acid + H2O <=> Glycolate + Hydrochloric acid (R05287, EC 3.8.1.2, 3.8.1.3). Catalysed by 2-haloacid dehalogenase: RvVAT039_40100; haloacetate dehalogenase: RvVAT039_pl06220.
  trans-3-Chloro-2-propene-1-ol <=> trans-3-Chloroallyl aldehyde. trans-3-Chloro-2-propene-1-ol + NAD+ <=> trans-3-Chloroallyl aldehyde + NADH + H+ (R05233, EC 1.1.1.1). Catalysed by S-(hydroxymethyl)glutathione dehydrogenase / alcohol dehydrogenase: adhC; alcohol dehydrogenase, propanol-preferring: adhP, RvVAT039_pl10680.
  trans-3-Chloroallyl aldehyde <=> trans-3-Chloroacrylic acid. trans-3-Chloroallyl aldehyde + H2O <=> trans-3-Chloroacrylic acid + 2 H+ (R05237, EC 1.2.1.3). Catalysed by aldehyde dehydrogenase (NAD+): RvVAT039_08640, RvVAT039_40130, RvVAT039_pl07130, RvVAT039_pl10670.
  cis-3-Chloro-2-propene-1-ol <=> cis-3-Chloroallyl aldehyde. cis-3-Chloro-2-propene-1-ol + NAD+ <=> cis-3-Chloroallyl aldehyde + NADH + H+ (R05234, EC 1.1.1.1). Catalysed by S-(hydroxymethyl)glutathione dehydrogenase / alcohol dehydrogenase: adhC; alcohol dehydrogenase, propanol-preferring: adhP, RvVAT039_pl10680.
  cis-3-Chloroallyl aldehyde <=> cis-3-Chloroacrylic acid. cis-3-Chloroallyl aldehyde + H2O <=> cis-3-Chloroacrylic acid + 2 H+ (R05238, EC 1.2.1.3). Catalysed by aldehyde dehydrogenase (NAD+): RvVAT039_08640, RvVAT039_40130, RvVAT039_pl07130, RvVAT039_pl10670.
  2,4-Dichlorophenol <=> 3,5-Dichlorocatechol. 2,4-Dichlorophenol + Oxygen + NADPH + H+ <=> 3,5-Dichlorocatechol + NADP+ + H2O (R03997, EC 1.14.13.20). Catalysed by 2,4-dichlorophenol 6-monooxygenase: RvVAT039_pl00630.
  3-Vinylcatechol <=> 2-Hydroxy-6-oxoocta-2,4,7-trienoate. 3-Vinylcatechol + Oxygen <=> 2-Hydroxy-6-oxoocta-2,4,7-trienoate (R05404, EC 1.13.11.2). Catalysed by catechol 2,3-dioxygenase: RvVAT039_25520.
  Phenylacetaldehyde <=> Phenylacetic acid. Phenylacetaldehyde + NAD+ + H2O <=> Phenylacetic acid + NADH + H+ (R02536, EC 1.2.1.39). Catalysed by phenylacetaldehyde dehydrogenase: RvVAT039_38120.
  3-(3-Hydroxyphenyl)propanoic acid <=> 3-(2,3-Dihydroxyphenyl)propanoate. 3-(3-Hydroxyphenyl)propanoic acid + Oxygen + NADH + H+ <=> 3-(2,3-Dihydroxyphenyl)propanoate + H2O + NAD+ (R06786, EC 1.14.13.127). Catalysed by 3-(3-hydroxy-phenyl)propionate hydroxylase: mhpA.
  Phenylpropanoate <=> cis-3-(Carboxy-ethyl)-3,5-cyclo-hexadiene-1,2-diol. Phenylpropanoate + Oxygen + NADH + H+ <=> cis-3-(Carboxy-ethyl)-3,5-cyclo-hexadiene-1,2-diol + NAD+ (R06782, EC 1.14.12.19). Catalysed by 3-phenylpropionate/trans-cinnamate dioxygenase ferredoxin reductase component: RvVAT039_26790.
  4-Chlorophenol <=> 4-Chlorocatechol. 4-Chlorophenol + Oxygen + NADPH + H+ <=> 4-Chlorocatechol + NADP+ + H2O (R05441, EC 1.14.13.20). Catalysed by 2,4-dichlorophenol 6-monooxygenase: RvVAT039_pl00630.
  4-Chlorocatechol <=> 5-Chloro-2-hydroxymuconic semialdehyde. 4-Chlorocatechol + Oxygen <=> 5-Chloro-2-hydroxymuconic semialdehyde (R05406, EC 1.13.11.2). Catalysed by catechol 2,3-dioxygenase: RvVAT039_25520.
  cis-2-Chloro-4-carboxymethylenebut-2-en-1,4-olide <=> 2-Chloromaleylacetate. cis-2-Chloro-4-carboxymethylenebut-2-en-1,4-olide + H2O <=> 2-Chloromaleylacetate (R05511, EC 3.1.1.45). Catalysed by carboxymethylenebutenolidase: RvVAT039_40950.
  trans-4-Carboxymethylenebut-2-en-4-olide <=> 2-Maleylacetate. trans-4-Carboxymethylenebut-2-en-4-olide + H2O <=> 2-Maleylacetate (R06838, EC 3.1.1.45). Catalysed by carboxymethylenebutenolidase: RvVAT039_40950.
  Cyanuric acid <=> 1-Carboxybiuret. Cyanuric acid + H2O <=> 1-Carboxybiuret (R12332, EC 3.5.2.15). Catalysed by cyanuric acid amidohydrolase: RvVAT039_39960.
  Urea-1-carboxylate <=> CO2. Urea-1-carboxylate + H2O <=> 2 CO2 + 2 Ammonia (R00005, EC 3.5.1.54). Catalysed by allophanate hydrolase: RvVAT039_39920.
  Biuret <=> Urea-1-carboxylate. Biuret + H2O <=> Urea-1-carboxylate + Ammonia (R05563, EC 3.5.1.84). Catalysed by biuret amidohydrolase: RvVAT039_39940, RvVAT039_39970.
  D-Mannonate <=> 2-Dehydro-3-deoxy-D-gluconate. D-Mannonate <=> 2-Dehydro-3-deoxy-D-gluconate + H2O (R05606, EC 4.2.1.8). Catalysed by mannonate dehydratase: uxuA (RvVAT039_11680), RvVAT039_39660.
  N-Cyclohexylformamide <=> Cyclohexyl isocyanide. N-Cyclohexylformamide <=> Cyclohexyl isocyanide + H2O (R05771, EC 4.2.1.103). Catalysed by cyclohexyl-isocyanide hydratase: RvVAT039_01740, RvVAT039_pl02010.
  2,5-Dichloro-carboxymethylenebut-2-en-4-olide <=> 2,5-Dichloro-4-oxohex-2-enedioate. 2,5-Dichloro-carboxymethylenebut-2-en-4-olide + H2O <=> 2,5-Dichloro-4-oxohex-2-enedioate (R06835, EC 3.1.1.45). Catalysed by carboxymethylenebutenolidase: RvVAT039_40950.
  2,5-Dichloro-4-oxohex-2-enedioate <=> 2-Chloro-3-oxoadipate. 2,5-Dichloro-4-oxohex-2-enedioate + 2 NADH + 2 H+ <=> 2-Chloro-3-oxoadipate + Hydrochloric acid + 2 NAD+ (R06848, EC 1.3.1.32). Catalysed by maleylacetate reductase: macA.
  1-Hydroxymethylnaphthalene <=> 1-Naphthaldehyde. 1-Hydroxymethylnaphthalene + NAD+ <=> 1-Naphthaldehyde + NADH + H+ (R06917, EC 1.1.1.1). Catalysed by S-(hydroxymethyl)glutathione dehydrogenase / alcohol dehydrogenase: adhC; alcohol dehydrogenase, propanol-preferring: adhP, RvVAT039_pl10680.
  (2-Naphthyl)methanol <=> 2-Naphthaldehyde. (2-Naphthyl)methanol + NAD+ <=> 2-Naphthaldehyde + NADH + H+ (R06927, EC 1.1.1.1). Catalysed by S-(hydroxymethyl)glutathione dehydrogenase / alcohol dehydrogenase: adhC; alcohol dehydrogenase, propanol-preferring: adhP, RvVAT039_pl10680.
  2-Phenylacetamide <=> Phenylacetic acid. 2-Phenylacetamide + H2O <=> Phenylacetic acid + Ammonia (R02540, EC 3.5.1.4). Catalysed by amidase: RvVAT039_36710.
  Phenylacetonitrile <=> Phenylacetic acid. Phenylacetonitrile + 2 H2O <=> Phenylacetic acid + Ammonia (R07855, EC 3.5.5.1). Catalysed by nitrilase: RvVAT039_pl01590.
  Benzonitrile <=> Benzoate. Benzonitrile + 2 H2O <=> Benzoate + Ammonia (R05591, EC 3.5.5.1). Catalysed by nitrilase: RvVAT039_pl01590.
  Benzamide <=> Benzoate. Benzamide + H2O <=> Benzoate + Ammonia (R05590, EC 3.5.1.4). Catalysed by amidase: RvVAT039_36710.
  Trinitrotoluene <=> 4-Hydroxylamino-2,6-dinitrotoluene. Trinitrotoluene + 2 NADPH + 2 H+ <=> 4-Hydroxylamino-2,6-dinitrotoluene + 2 NADP+ + H2O (R08014, EC 1.-.-.-). Catalysed by N-ethylmaleimide reductase: RvVAT039_05440.
  Trinitrotoluene <=> 4-Hydroxylamino-2,6-dinitrotoluene. Trinitrotoluene + 2 NADH + 2 H+ <=> 4-Hydroxylamino-2,6-dinitrotoluene + 2 NAD+ + H2O (R08017, EC 1.-.-.-). Catalysed by N-ethylmaleimide reductase: RvVAT039_05440.
  Trinitrotoluene <=> 2-Hydroxylamino-4,6-dinitrotoluene. Trinitrotoluene + 2 NADH + 2 H+ <=> 2-Hydroxylamino-4,6-dinitrotoluene + 2 NAD+ + H2O (R08042, EC 1.-.-.-). Catalysed by N-ethylmaleimide reductase: RvVAT039_05440.
  5-Fluoromuconolactone <=> 2-Maleylacetate. 5-Fluoromuconolactone + H2O <=> 2-Maleylacetate + Hydrofluoric acid (R08120, EC 3.1.1.45). Catalysed by carboxymethylenebutenolidase: RvVAT039_40950.
  4-Fluoromuconolactone <=> 2-Maleylacetate. 4-Fluoromuconolactone + H2O <=> 2-Maleylacetate + Hydrofluoric acid (R08121, EC 3.1.1.45). Catalysed by carboxymethylenebutenolidase: RvVAT039_40950.
  L-Fucose <=> L-Fucono-1,5-lactone. L-Fucose + NAD+ <=> L-Fucono-1,5-lactone + NADH + H+ (R08926, EC 1.1.1.122). Catalysed by D-threo-aldose 1-dehydrogenase: RvVAT039_35520.
  L-Fucono-1,5-lactone <=> L-Fuconate. L-Fucono-1,5-lactone + H2O <=> L-Fuconate (R10689, EC 3.1.1.120). Catalysed by L-fucono-1,5-lactonase: RvVAT039_35510, RvVAT039_42730.
  L-Fuconate <=> 2-Dehydro-3-deoxy-L-fuconate. L-Fuconate <=> 2-Dehydro-3-deoxy-L-fuconate + H2O (R03688, EC 4.2.1.68). Catalysed by L-fuconate dehydratase: RvVAT039_35500.
  2-Dehydro-3-deoxy-L-fuconate <=> 2,4-Diketo-3-deoxy-L-fuconate. 2-Dehydro-3-deoxy-L-fuconate + NAD+ <=> 2,4-Diketo-3-deoxy-L-fuconate + NADH + H+ (R10690, EC 1.1.1.434). Catalysed by 2-dehydro-3-deoxy-L-fuconate 4-dehydrogenase: RvVAT039_40310.
  2,3,5-Trichlorodienelactone <=> 2,3,5-Trichloromaleylacetate. 2,3,5-Trichlorodienelactone + H2O <=> 2,3,5-Trichloromaleylacetate (R09136, EC 3.1.1.45). Catalysed by carboxymethylenebutenolidase: RvVAT039_40950.
  2,3,5-Trichloromaleylacetate <=> 2,4-Dichloro-3-oxoadipate. 2,3,5-Trichloromaleylacetate + 2 NADH + 2 H+ <=> 2,4-Dichloro-3-oxoadipate + 2 NAD+ + Hydrochloric acid (R09137, EC 1.3.1.32). Catalysed by maleylacetate reductase: macA.
  2,3,5-Trichloromaleylacetate <=> 2,4-Dichloro-3-oxoadipate. 2,3,5-Trichloromaleylacetate + 2 NADPH + 2 H+ <=> 2,4-Dichloro-3-oxoadipate + 2 NADP+ + Hydrochloric acid (R09138, EC 1.3.1.32). Catalysed by maleylacetate reductase: macA.
  3-Chloro-2-methyldienelactone <=> 3-Chloro-2-methylmaleylacetate. 3-Chloro-2-methyldienelactone + H2O <=> 3-Chloro-2-methylmaleylacetate (R09220, EC 3.1.1.45). Catalysed by carboxymethylenebutenolidase: RvVAT039_40950.
  2-Chloro-5-methyl-cis-dienelactone <=> 2-Chloro-5-methylmaleylacetate. 2-Chloro-5-methyl-cis-dienelactone + H2O <=> 2-Chloro-5-methylmaleylacetate (R09222, EC 3.1.1.45). Catalysed by carboxymethylenebutenolidase: RvVAT039_40950.
  2-Chloro-5-methylmaleylacetate <=> 5-Methylmaleylacetate. 2-Chloro-5-methylmaleylacetate + NADH + H+ <=> 5-Methylmaleylacetate + NAD+ + Hydrochloric acid (R09223, EC 1.3.1.32). Catalysed by maleylacetate reductase: macA.
  5-Methylmaleylacetate <=> 2-Methyl-3-oxoadipate. 5-Methylmaleylacetate + NADH + H+ <=> 2-Methyl-3-oxoadipate + NAD+ (R09224, EC 1.3.1.32). Catalysed by maleylacetate reductase: macA.
  3-O-Methylgallate <=> Gallate. 3-O-Methylgallate + Tetrahydrofolate <=> Gallate + 5-Methyltetrahydrofolate (R09271, EC 2.1.1.341). Catalysed by vanillate/3-O-methylgallate O-demethylase: gcvT.
  1D-chiro-Inositol <=> 1-Keto-D-chiro-inositol. 1D-chiro-Inositol + NAD+ <=> 1-Keto-D-chiro-inositol + NADH + H+ (R09951, EC 1.1.1.369). Catalysed by myo-inositol 2-dehydrogenase / D-chiro-inositol 1-dehydrogenase: idhA.
  Methanesulfonic acid <=> Sulfite. Methanesulfonic acid + Reduced FMN + Oxygen <=> FMN + Sulfite + H2O + Formaldehyde (R10206, EC 1.14.14.34, 1.14.14.5). Catalysed by alkanesulfonate monooxygenase: ssuD_1 (RvVAT039_35930), ssuD_2 (RvVAT039_38430), RvVAT039_pl03800.
  4-Hydroxy-3-methylbenzaldehyde <=> 4-Hydroxy-3-methylbenzoate. 4-Hydroxy-3-methylbenzaldehyde + NADP+ + H2O <=> 4-Hydroxy-3-methylbenzoate + NADPH + H+ (R11195, EC 1.2.1.96). Catalysed by 4-hydroxybenzaldehyde dehydrogenase (NADP+): RvVAT039_12790, RvVAT039_37260.
  Guanidine <=> Carboxyguanidine. ATP + Guanidine + HCO3- <=> ADP + Orthophosphate + Carboxyguanidine (R13626, EC 6.3.4.26). Catalysed by urea/guanidine carboxylase: RvVAT039_00070.

## Other genes on the map
  kduI (RvVAT039_11650): 4-deoxy-L-threo-5-hexosulose-uronate ketol-isomerase [K01815; EC 5.3.1.17]
  RvVAT039_12590: transporter [K02431; EC 5.1.3.29]
  RvVAT039_42740: RbsD or FucU transporter [K02431; EC 5.1.3.29]
  RvVAT039_pl05350: hypothetical protein [K02431; EC 5.1.3.29]
  RvVAT039_pl05400: transporter [K02431; EC 5.1.3.29]
  fdx (RvVAT039_32820): ferredoxin, 2Fe-2S [K04755]
  RvVAT039_42450: dimethyl sulfone monooxygenase SfnG [K17228; EC 1.14.14.35]
  RvVAT039_28760: crotonase [K18383; EC 4.1.2.61]
  RvVAT039_11640: cupin [K26933; EC 4.2.99.25]

The pathway described above: Microbial metabolism in diverse environments - Agrobacterium vitis VAT03-9
KEGG pathway avv01120

## Modules complete in this genome
  Pentose phosphate pathway (Pentose phosphate cycle) (M00004)
  Pentose phosphate pathway, oxidative phase, glucose-6P => ribulose-5P (M00006)
  Pentose phosphate pathway, non-oxidative phase, fructose-6P => ribose-5P (M00007)
  Entner-Doudoroff pathway, glucose-6P => glyceraldehyde-3P + pyruvate (M00008)
  Assimilatory nitrate reduction, nitrate => ammonia (M00531)
  CAM (Crassulacean acid metabolism), light (M00169)
